A KEGG organism pathway
Organism: Rhodococcus sp. 11-3 (Prokaryotes > Bacteria > Actinomycetota > Rhodococcus)
Genes are placed on KEGG's reference pathway by orthology. The organism may not use every step.
Only part of this genome's gene assignments is listed here.

[Reaction sequence 1 (genes listed for only part of it)]
1) Phosphoenolpyruvate + D-Erythrose 4-phosphate => 2-Dehydro-3-deoxy-D-arabino-heptonate 7-phosphate. Phosphoenolpyruvate + D-Erythrose 4-phosphate + H2O <=> 2-Dehydro-3-deoxy-D-arabino-heptonate 7-phosphate + Orthophosphate (R01826, EC 2.5.1.54). Catalysed by 3-deoxy-7-phosphoheptulonate synthase: KZJ41_06505.
2) 2-Dehydro-3-deoxy-D-arabino-heptonate 7-phosphate => 3-Dehydroquinate. 2-Dehydro-3-deoxy-D-arabino-heptonate 7-phosphate <=> 3-Dehydroquinate + Orthophosphate (R03083, EC 4.2.3.4). Catalysed by 3-dehydroquinate synthase: aroB (KZJ41_14065).
3) 3-Dehydroquinate <=> 3-Dehydroshikimate. 3-Dehydroquinate <=> 3-Dehydroshikimate + H2O (R03084, EC 4.2.1.10). Catalysed by 3-dehydroquinate dehydratase II: aroQ (KZJ41_26570).
4) 3-Dehydroshikimate <=> Shikimate. Reaction R02413.
5) Shikimate => Shikimate 3-phosphate. Reaction R02412.
6) Shikimate 3-phosphate <=> 5-O-(1-Carboxyvinyl)-3-phosphoshikimate. Phosphoenolpyruvate + Shikimate 3-phosphate <=> Orthophosphate + 5-O-(1-Carboxyvinyl)-3-phosphoshikimate (R03460, EC 2.5.1.19). Catalysed by 3-phosphoshikimate 1-carboxyvinyltransferase: aroA (KZJ41_18200).
7) 5-O-(1-Carboxyvinyl)-3-phosphoshikimate => Chorismate. 5-O-(1-Carboxyvinyl)-3-phosphoshikimate <=> Chorismate + Orthophosphate (R01714, EC 4.2.3.5). Catalysed by chorismate synthase: aroC (KZJ41_14055).

[Further reactions]
* N-(5-Phospho-D-ribosyl)anthranilate <=> 1-(2-Carboxyphenylamino)-1-deoxy-D-ribulose 5-phosphate (R03509, EC 5.3.1.24). Catalysed by phosphoribosyl isomerase A: priA (KZJ41_15990).
* 1-(2-Carboxyphenylamino)-1-deoxy-D-ribulose 5-phosphate <=> Indoleglycerol phosphate. 1-(2-Carboxyphenylamino)-1-deoxy-D-ribulose 5-phosphate <=> Indoleglycerol phosphate + CO2 + H2O (R03508, EC 4.1.1.48). Catalysed by indole-3-glycerol phosphate synthase: trpC (KZJ41_15925).
* Indoleglycerol phosphate <=> L-Tryptophan. L-Serine + Indoleglycerol phosphate <=> L-Tryptophan + D-Glyceraldehyde 3-phosphate + H2O (R02722, EC 4.2.1.20). Catalysed by tryptophan synthase alpha chain: trpA (KZJ41_15915).
* Prephenate => Phenylpyruvate. Prephenate <=> Phenylpyruvate + H2O + CO2 (R01373, EC 4.2.1.51). Catalysed by prephenate dehydratase: pheA (KZJ41_00975).
* L-Arogenate => L-Phenylalanine. L-Arogenate <=> L-Phenylalanine + H2O + CO2 (R00691, EC 4.2.1.51). Catalysed by prephenate dehydratase: pheA.
* Indoleglycerol phosphate <=> Indole. Indoleglycerol phosphate <=> Indole + D-Glyceraldehyde 3-phosphate (R02340, EC 4.2.1.20). Catalysed by tryptophan synthase alpha chain: trpA.
* Indole => L-Tryptophan. L-Serine + Indole <=> L-Tryptophan + H2O (R00674, EC 4.2.1.20). Catalysed by tryptophan synthase alpha chain: trpA.

The pathway described above: Phenylalanine, tyrosine and tryptophan biosynthesis - Rhodococcus sp. 11-3
KEGG pathway rhou00400
Class: Metabolism > Amino acid metabolism

[Modules complete in this genome]
* Shikimate pathway, phosphoenolpyruvate + erythrose-4P => chorismate (M00022)
